Benzoate degradation in Staphylococcus haemolyticus (strain JCSC1435)
Subsystem of Path2Models BMID000000140587, a genome-scale metabolic model of Staphylococcus haemolyticus (strain JCSC1435). It holds 4 reactions and 7 genes.
The model assigns no subsystems; reactions are grouped by the KEGG pathway of their KEGG reaction, so a group may be only a fragment of its pathway. Arrows are two-way because the pipeline did not curate directions.

1. Acetyl-CoA:acetyl-CoA C-acetyltransferase, EC 2.3.1.16, 2.3.1.9
   CoA + acetoacetyl-CoA(4-) ⇌ 2 acetyl-CoA(4-)  (intracellular)
   Genes: SH0510 or SH2417
   KEGG R00238

2. R05586, EC 2.3.1.-
   CoA + 3-oxopimeloyl-CoA(5-) ⇌ acetyl-CoA(4-) + glutaryl-CoA(5-)  (intracellular)
   Genes: SH0499 or SH1611
   KEGG R05586

3. acetaldehyde:NAD+ oxidoreductase (CoA-acetylating), EC 1.2.1.10
   H(+) + NADH(2-) + acetyl-CoA(4-) ⇌ CoA + acetaldehyde + NAD(+)  (intracellular)
   Genes: MetaCyc_GJX7_1049_MONOMER
   KEGG R00228

4. R03966, EC 5.3.2.-, 5.3.2.6
   (3E)-2-oxohex-3-enedioate ⇌ (3E)-2-oxohex-3-enedioate  (intracellular)
   Genes: SH1546 or MetaCyc_GJX7_1600_MONOMER
   KEGG R03966

Genes: SH0510, SH2417, SH0499, SH1611, SH1546, MetaCyc_GJX7_1600_MONOMER, MetaCyc_GJX7_1049_MONOMER